bin26_SPAdes_re-assembly_contigs.fa_assembly.RAST.mdl (vicru93/Community-scale-metabolic-modelling-in-AD): Fructose and mannose metabolism
Organism: an organism or community that the file does not name
8 reactions and 19 genes.
The model file names no subsystems; reactions are grouped by the subsystem or pathway that their identifiers have in BiGG, VMH, KEGG or MetaCyc, so a group may be only a fragment of its pathway.

1. ATP:D-fructose-1-phosphate 6-phosphotransferase, EC 2.7.1.56
   ATP + D-fructose-1-phosphate => ADP + H+ + D-fructose-1,6-bisphosphate  (cytosol)
   Genes: bin26_SPAdes_re-assembly_contigs.fa_assembly.RAST.CDS.2113 and bin26_SPAdes_re-assembly_contigs.fa_assembly.RAST.CDS.2113_mRNA

2. D-Fructose 1-phosphate D-glyceraldehyde-3-phosphate-lyase, EC 4.1.2.13
   D-fructose-1-phosphate <=> Glycerone-phosphate + D-Glyceraldehyde  (cytosol)
   Genes: bin26_SPAdes_re-assembly_contigs.fa_assembly.RAST.CDS.1423 and bin26_SPAdes_re-assembly_contigs.fa_assembly.RAST.CDS.480 and bin26_SPAdes_re-assembly_contigs.fa_assembly.RAST.CDS.480_mRNA and bin26_SPAdes_re-assembly_contigs.fa_assembly.RAST.CDS.1423_mRNA and bin26_SPAdes_re-assembly_contigs.fa_assembly.RAST.CDS.913_mRNA and bin26_SPAdes_re-assembly_contigs.fa_assembly.RAST.CDS.913

3. L-fucose aldose-ketose-isomerase, EC 5.3.1.25, 5.3.1.3
   L-Fucose <=> L-Fuculose  (cytosol)
   Genes: bin26_SPAdes_re-assembly_contigs.fa_assembly.RAST.CDS.1802

4. ATP:L-fuculose 1-phosphotransferase, EC 2.7.1.51
   ATP + L-Fuculose => ADP + H+ + L-Fuculose1-phosphate  (cytosol)
   Genes: bin26_SPAdes_re-assembly_contigs.fa_assembly.RAST.CDS.1930 and bin26_SPAdes_re-assembly_contigs.fa_assembly.RAST.CDS.1930_mRNA

5. L-Rhamnose ketol-isomerase, EC 5.3.1.14
   L-Rhamnose <=> L-Rhamnulose  (cytosol)
   Genes: bin26_SPAdes_re-assembly_contigs.fa_assembly.RAST.CDS.1736

6. L-Rhamnose ketol-isomerase, EC 5.3.1.14
   beta-L-Rhamnose <=> L-Rhamnulose  (cytosol)
   Genes: bin26_SPAdes_re-assembly_contigs.fa_assembly.RAST.CDS.1736

7. L-Rhamnose ketol-isomerase, EC 5.3.1.14
   alpha-L-Rhamnose <=> L-Rhamnulose  (cytosol)
   Genes: bin26_SPAdes_re-assembly_contigs.fa_assembly.RAST.CDS.1736

8. D-Mannose 6-phosphate 1,6-phosphomutase, EC 5.4.2.8
   D-mannose-6-phosphate <=> D-Mannose1-phosphate  (cytosol)
   Genes: bin26_SPAdes_re-assembly_contigs.fa_assembly.RAST.CDS.1144 and bin26_SPAdes_re-assembly_contigs.fa_assembly.RAST.CDS.713_mRNA and bin26_SPAdes_re-assembly_contigs.fa_assembly.RAST.CDS.1142_mRNA and bin26_SPAdes_re-assembly_contigs.fa_assembly.RAST.CDS.1144_mRNA and bin26_SPAdes_re-assembly_contigs.fa_assembly.RAST.CDS.537 and bin26_SPAdes_re-assembly_contigs.fa_assembly.RAST.CDS.713 and bin26_SPAdes_re-assembly_contigs.fa_assembly.RAST.CDS.1142